Transport in an organism or community that the file does not name
Subsystem of MegaModel for ASV00170 from 3 GCFs (ModelSEED/ProjectNotebooks), a genome-scale metabolic model of an organism or community that the file does not name. It holds 66 reactions and 83 genes.
The model file names no subsystems; reactions are grouped by the subsystem or pathway that their identifiers have in BiGG, VMH, KEGG or MetaCyc, so a group may be only a fragment of its pathway.

reaction | equation | compartment | EC | gene rule | PMID
N-Acetyl-D-glucosamine transport via PEP:Pyr PTS | N-acetyl-D-glucosamine [extracellular space] + Phosphoenolpyruvate [cytosol] -> N-acetyl-D-glucosamine 6-phosphate(2-) [cytosol] + Pyruvate [cytosol] | several | 2.7.1.69 | Paraclostridium_bifermentans_WYM__.RAST.CDS.2712 and (Paraclostridium_bifermentans_WYM__.RAST.CDS.2138 or Paraclostridium_bifermentans_WYM__.RAST.CDS.3229) and unknown gene and (Paraclostridium_bifermentans_WYM__.RAST.CDS.2138 or Paraclostridium_bifermentans_WYM__.RAST.CDS.3229) | -
Adenosylcobalamin transport via ABC system | Adenosylcobalamin [extracellular space] + ATP [cytosol] + H2O [cytosol] -> Adenosylcobalamin [cytosol] + ADP [cytosol] + H+ [cytosol] + phosphate [cytosol] | several | - | (Paraclostridium_bifermentans_WYM__.RAST.CDS.2394 or Paraclostridium_bifermentans_WYM__.RAST.CDS.2374) and (Paraclostridium_bifermentans_WYM__.RAST.CDS.2375 or Paraclostridium_bifermentans_WYM__.RAST.CDS.2393 or Paraclostridium_bifermentans_WYM__.RAST.CDS.1663) and (Paraclostridium_bifermentans_WYM__.RAST.CDS.2376 or Paraclostridium_bifermentans_WYM__.RAST.CDS.1662 or Paraclostridium_bifermentans_WYM__.RAST.CDS.2392) | -
arbutin transport via PEP:Pyr PTS | Arbutin [extracellular space] + Phosphoenolpyruvate [cytosol] -> Arbutin 6-phosphate [cytosol] + Pyruvate [cytosol] | several | - | unknown genes and Paraclostridium_bifermentans_WYM__.RAST.CDS.2712 | -
L-arabinose transport via ABC system | L-arabinose [extracellular space] + ATP [cytosol] + H2O [cytosol] -> ADP [cytosol] + L-arabinose [cytosol] + H+ [cytosol] + phosphate [cytosol] | several | 3.6.3.17 | (Paraclostridium_bifermentans_WYM__.RAST.CDS.1556 and unknown gene and Paraclostridium_bifermentans_WYM__.RAST.CDS.1557) or Paraclostridium_bifermentans_WYM__.RAST.CDS.885 | -
arsenobetaine transport in via proton symport | Arsenobetaine [extracellular space] + H+ [extracellular space] <-> Arsenobetaine [cytosol] + H+ [cytosol] | several | - | Paraclostridium_bifermentans_WYM__.RAST.CDS.448 | -
Arsenate transport via permease | arsenate [extracellular space] <-> arsenate [cytosol] | several | - | Paraclostridium_bifermentans_WYM__.RAST.CDS.482 or Paraclostridium_bifermentans_WYM__.RAST.CDS.2915 | -
L-aspartate reversible transport via proton symport | L-aspartate [extracellular space] + H+ [extracellular space] <-> L-aspartate [cytosol] + H+ [cytosol] | several | - | - | -
Cob(II)alamin transport via ABC system | Cob(II)alamin [extracellular space] + ATP [cytosol] + H2O [cytosol] -> Cob(II)alamin [cytosol] + ADP [cytosol] + H+ [cytosol] + phosphate [cytosol] | several | - | (Paraclostridium_bifermentans_WYM__.RAST.CDS.1662 or Paraclostridium_bifermentans_WYM__.RAST.CDS.2376 or Paraclostridium_bifermentans_WYM__.RAST.CDS.2392) and (Paraclostridium_bifermentans_WYM__.RAST.CDS.2375 or Paraclostridium_bifermentans_WYM__.RAST.CDS.2393 or Paraclostridium_bifermentans_WYM__.RAST.CDS.1663) and (Paraclostridium_bifermentans_WYM__.RAST.CDS.2374 or Paraclostridium_bifermentans_WYM__.RAST.CDS.2394) | -
cadmium transport out via ABC system | Cadmium [cytosol] + ATP [cytosol] + H2O [cytosol] -> Cadmium [extracellular space] + ADP [cytosol] + H+ [cytosol] + phosphate [cytosol] | several | 3.6.3.3, 3.6.3.46 | Paraclostridium_bifermentans_WYM__.RAST.CDS.3224 or Paraclostridium_bifermentans_WYM__.RAST.CDS.352 or Paraclostridium_bifermentans_WYM__.RAST.CDS.3034 | -
cobalt transport in/out via permease (no H+) | Co2+ [cytosol] <-> Co2+ [extracellular space] | several | - | Paraclostridium_bifermentans_WYM__.RAST.CDS.1344 | -
chromate transport out via proton antiport | chromate [cytosol] + H+ [extracellular space] <-> chromate [extracellular space] + H+ [cytosol] | several | - | Paraclostridium_bifermentans_WYM__.RAST.CDS.2052 or Paraclostridium_bifermentans_WYM__.RAST.CDS.2053 | -
D-Alanine Transport via Proton Symport | D-alanine [extracellular space] + H+ [extracellular space] <-> D-alanine [cytosol] + H+ [cytosol] | several | - | Paraclostridium_bifermentans_WYM__.RAST.CDS.1841 | -
iron (II) transport via ABC system | ATP [cytosol] + Fe2+ [extracellular space] + H2O [cytosol] -> Fe2+ [cytosol] + ADP [cytosol] + H+ [cytosol] + phosphate [cytosol] | several | - | Paraclostridium_bifermentans_WYM__.RAST.CDS.1291 or Paraclostridium_bifermentans_WYM__.RAST.CDS.3158 or Paraclostridium_bifermentans_WYM__.RAST.CDS.2070 | -
iron (III) transport via ABC system | ATP [cytosol] + Fe3+ [extracellular space] + H2O [cytosol] -> Fe3+ [cytosol] + ADP [cytosol] + H+ [cytosol] + phosphate [cytosol] | several | 3.6.3.30 | - | -
Ferrichrome transport via ABC module | ATP [cytosol] + Ferrichrome [extracellular space] + H2O [cytosol] -> Ferrichrome [cytosol] + ADP [cytosol] + H+ [cytosol] + phosphate [cytosol] | several | - | (Paraclostridium_bifermentans_WYM__.RAST.CDS.2869 and Paraclostridium_bifermentans_WYM__.RAST.CDS.2871 and Paraclostridium_bifermentans_WYM__.RAST.CDS.2870) or (unknown gene and Paraclostridium_bifermentans_WYM__.RAST.CDS.1763 and unknown genes | -
Folate Transport via Proton Symport | Folate [extracellular space] + H+ [extracellular space] <-> Folate [cytosol] + H+ [cytosol] | several | - | - | -
D-fructose transport via PEP:Pyr PTS | D-Fructose [extracellular space] + Phosphoenolpyruvate [cytosol] -> D-Fructose 1-phosphate [cytosol] + Pyruvate [cytosol] | several | - | (Paraclostridium_bifermentans_WYM__.RAST.CDS.1510 or Paraclostridium_bifermentans_WYM__.RAST.CDS.1511 or Paraclostridium_bifermentans_WYM__.RAST.CDS.458) and unknown gene and Paraclostridium_bifermentans_WYM__.RAST.CDS.2712 and (Paraclostridium_bifermentans_WYM__.RAST.CDS.458 or Paraclostridium_bifermentans_WYM__.RAST.CDS.1511) and (Paraclostridium_bifermentans_WYM__.RAST.CDS.1511 or Paraclostridium_bifermentans_WYM__.RAST.CDS.458) | -
Galactitol transport via PEP:Pyr PTS | galactitol [extracellular space] + Phosphoenolpyruvate [cytosol] -> Galactitol 1-phosphate [cytosol] + Pyruvate [cytosol] | several | - | unknown genes and Paraclostridium_bifermentans_WYM__.RAST.CDS.2712 and unknown genes | -
D-glucosamine transport via PEP:Pyr PTS | D-Glucosamine [extracellular space] + Phosphoenolpyruvate [cytosol] -> D-Glucosamine 6-phosphate [cytosol] + Pyruvate [cytosol] | several | - | Paraclostridium_bifermentans_WYM__.RAST.CDS.2712 and unknown gene | -
D-glucose transport via ABC system | ATP [cytosol] + D-glucose [extracellular space] + H2O [cytosol] -> ADP [cytosol] + D-glucose [cytosol] + H+ [cytosol] + phosphate [cytosol] | several | 3.6.3.17 | (Paraclostridium_bifermentans_WYM__.RAST.CDS.1556 and unknown gene and Paraclostridium_bifermentans_WYM__.RAST.CDS.1557) or Paraclostridium_bifermentans_WYM__.RAST.CDS.885 | -
D-glucose transport via PEP:Pyr PTS | D-glucose [extracellular space] + Phosphoenolpyruvate [cytosol] -> D-Glucose 6-phosphate [cytosol] + Pyruvate [cytosol] | several | - | (Paraclostridium_bifermentans_WYM__.RAST.CDS.1840 and Paraclostridium_bifermentans_WYM__.RAST.CDS.1840 and Paraclostridium_bifermentans_WYM__.RAST.CDS.1840) or (Paraclostridium_bifermentans_WYM__.RAST.CDS.2712 and Paraclostridium_bifermentans_WYM__.RAST.CDS.1840 and unknown gene and Paraclostridium_bifermentans_WYM__.RAST.CDS.1840 and Paraclostridium_bifermentans_WYM__.RAST.CDS.1840) or ((Paraclostridium_bifermentans_WYM__.RAST.CDS.234 or Paraclostridium_bifermentans_WYM__.RAST.CDS.40 or Paraclostridium_bifermentans_WYM__.RAST.CDS.2544) and (Paraclostridium_bifermentans_WYM__.RAST.CDS.40 or Paraclostridium_bifermentans_WYM__.RAST.CDS.234 or Paraclostridium_bifermentans_WYM__.RAST.CDS.2544)) | -
L-glutamate transport via proton symport, reversible | L-glutamate [extracellular space] + H+ [extracellular space] <-> L-glutamate [cytosol] + H+ [cytosol] | several | - | Paraclostridium_bifermentans_WYM__.RAST.CDS.2820 or Paraclostridium_bifermentans_WYM__.RAST.CDS.320 or Paraclostridium_bifermentans_WYM__.RAST.CDS.1577 | -
Glycine betaine transport via ABC system | ATP [cytosol] + glycine betaine [extracellular space] + H2O [cytosol] -> glycine betaine [cytosol] + ADP [cytosol] + H+ [cytosol] + phosphate [cytosol] | several | - | Paraclostridium_bifermentans_WYM__.RAST.CDS.503 or Paraclostridium_bifermentans_WYM__.RAST.CDS.502 | -
Glycine betaine transport via proton symport, reversible | glycine betaine [extracellular space] + H+ [extracellular space] <-> glycine betaine [cytosol] + H+ [cytosol] | several | - | Paraclostridium_bifermentans_WYM__.RAST.CDS.448 | -
Gly-Cys ABC transporter | ATP [cytosol] + Gly-Cys [extracellular space] + H2O [cytosol] -> ADP [cytosol] + Gly-Cys [cytosol] + H+ [cytosol] + phosphate [cytosol] | several | - | Paraclostridium_bifermentans_WYM__.RAST.CDS.2009 or Paraclostridium_bifermentans_WYM__.RAST.CDS.3027 or Paraclostridium_bifermentans_WYM__.RAST.CDS.2011 or Paraclostridium_bifermentans_WYM__.RAST.CDS.3029 or Paraclostridium_bifermentans_WYM__.RAST.CDS.2010 or Paraclostridium_bifermentans_WYM__.RAST.CDS.3028 or Paraclostridium_bifermentans_WYM__.RAST.CDS.3242 or Paraclostridium_bifermentans_WYM__.RAST.CDS.2014 or Paraclostridium_bifermentans_WYM__.RAST.CDS.2154 or Paraclostridium_bifermentans_WYM__.RAST.CDS.1256 or Paraclostridium_bifermentans_WYM__.RAST.CDS.2725 or Paraclostridium_bifermentans_WYM__.RAST.CDS.2015 or Paraclostridium_bifermentans_WYM__.RAST.CDS.3031 | -
Glycyl-L-tyrosine transport via ABC system | ATP [cytosol] + Glycyl-L-tyrosine [extracellular space] + H2O [cytosol] -> ADP [cytosol] + Glycyl-L-tyrosine [cytosol] + H+ [cytosol] + phosphate [cytosol] | several | - | Paraclostridium_bifermentans_WYM__.RAST.CDS.3027 or Paraclostridium_bifermentans_WYM__.RAST.CDS.2009 or Paraclostridium_bifermentans_WYM__.RAST.CDS.2011 or Paraclostridium_bifermentans_WYM__.RAST.CDS.3029 or Paraclostridium_bifermentans_WYM__.RAST.CDS.2010 or Paraclostridium_bifermentans_WYM__.RAST.CDS.3028 or Paraclostridium_bifermentans_WYM__.RAST.CDS.3242 or Paraclostridium_bifermentans_WYM__.RAST.CDS.2725 or Paraclostridium_bifermentans_WYM__.RAST.CDS.2015 or Paraclostridium_bifermentans_WYM__.RAST.CDS.3031 or Paraclostridium_bifermentans_WYM__.RAST.CDS.2014 or Paraclostridium_bifermentans_WYM__.RAST.CDS.2154 or Paraclostridium_bifermentans_WYM__.RAST.CDS.1256 | -
hydrogen transport | Hydrogen [cytosol] <-> Hydrogen [extracellular space] | several | - | - | -
Heme transport via ABC system | ATP [cytosol] + H2O [cytosol] + Protoheme [extracellular space] -> Protoheme [cytosol] + ADP [cytosol] + H+ [cytosol] + phosphate [cytosol] | several | 3.6.3.41 | - | -
hexanesulfonate transport via ABC system | ATP [cytosol] + H2O [cytosol] + hexanesulfonate [extracellular space] -> hexanesulfonate [cytosol] + ADP [cytosol] + H+ [cytosol] + phosphate [cytosol] | several | - | unknown gene and Paraclostridium_bifermentans_WYM__.RAST.CDS.1781 and unknown gene | -
L-histidine reversible transport via proton symport | H+ [extracellular space] + L-histidine [extracellular space] <-> H+ [cytosol] + L-histidine [cytosol] | several | - | - | -
L-isoleucine reversible transport via proton symport | H+ [extracellular space] + L-isoleucine [extracellular space] <-> L-isoleucine [cytosol] + H+ [cytosol] | several | - | Paraclostridium_bifermentans_WYM__.RAST.CDS.2640 or Paraclostridium_bifermentans_WYM__.RAST.CDS.2128 or Paraclostridium_bifermentans_WYM__.RAST.CDS.2968 or Paraclostridium_bifermentans_WYM__.RAST.CDS.2796 | -
Inosine Transport in via Proton Symport, Reversible | H+ [extracellular space] + Inosine [extracellular space] <-> H+ [cytosol] + Inosine [cytosol] | several | - | Paraclostridium_bifermentans_WYM__.RAST.CDS.2217 or Paraclostridium_bifermentans_WYM__.RAST.CDS.3270 | -
L-cysteate transport via ABC system | L-cysteate(1-) [extracellular space] + ATP [cytosol] + H2O [cytosol] -> L-cysteate(1-) [cytosol] + ADP [cytosol] + H+ [cytosol] + phosphate [cytosol] | several | - | unknown genes and Paraclostridium_bifermentans_WYM__.RAST.CDS.1781 | -
L-leucine reversible transport via proton symport | H+ [extracellular space] + L-leucine [extracellular space] <-> H+ [cytosol] + L-leucine [cytosol] | several | - | Paraclostridium_bifermentans_WYM__.RAST.CDS.2796 or Paraclostridium_bifermentans_WYM__.RAST.CDS.2968 or Paraclostridium_bifermentans_WYM__.RAST.CDS.2128 or Paraclostridium_bifermentans_WYM__.RAST.CDS.2640 | -
maltose transport via ABC system | ATP [cytosol] + H2O [cytosol] + Maltose [extracellular space] -> ADP [cytosol] + H+ [cytosol] + Maltose [cytosol] + phosphate [cytosol] | several | 3.6.3.19 | (Paraclostridium_bifermentans_WYM__.RAST.CDS.1557 and Paraclostridium_bifermentans_WYM__.RAST.CDS.1556 and unknown gene) or Paraclostridium_bifermentans_WYM__.RAST.CDS.885 | -
maltose transport via PEP:Pyr PTS | Maltose [extracellular space] + Phosphoenolpyruvate [cytosol] -> Maltose 6-phosphate [cytosol] + Pyruvate [cytosol] | several | - | (Paraclostridium_bifermentans_WYM__.RAST.CDS.2544 or Paraclostridium_bifermentans_WYM__.RAST.CDS.234 or Paraclostridium_bifermentans_WYM__.RAST.CDS.40) and Paraclostridium_bifermentans_WYM__.RAST.CDS.2712 and (Paraclostridium_bifermentans_WYM__.RAST.CDS.2544 or Paraclostridium_bifermentans_WYM__.RAST.CDS.40 or Paraclostridium_bifermentans_WYM__.RAST.CDS.234) and unknown gene | -
mannose transport via ABC transporter | ATP [cytosol] + H2O [cytosol] + D-Mannose [extracellular space] -> ADP [cytosol] + H+ [cytosol] + D-Mannose [cytosol] + phosphate [cytosol] | several | - | - | -
D-mannose transport via PEP:Pyr PTS | D-Mannose [extracellular space] + Phosphoenolpyruvate [cytosol] -> D-Mannose 6-phosphate [cytosol] + Pyruvate [cytosol] | several | - | Paraclostridium_bifermentans_WYM__.RAST.CDS.2705 and unknown genes and Paraclostridium_bifermentans_WYM__.RAST.CDS.2712 | -
mannitol transport via PEP:Pyr PTS | D-Mannitol [extracellular space] + Phosphoenolpyruvate [cytosol] -> D-Mannitol 1-phosphate [cytosol] + Pyruvate [cytosol] | several | - | unknown gene and Paraclostridium_bifermentans_WYM__.RAST.CDS.2712 and unknown genes | -
manganese transport in via proton symport | H+ [extracellular space] + Mn2+ [extracellular space] -> Mn2+ [cytosol] + H+ [cytosol] | several | - | - | -
MOPS transport via ABC system | ATP [cytosol] + H2O [cytosol] + 3-(n-Morpholino)Propanesulfonic Acid [extracellular space] -> 3-(n-Morpholino)Propanesulfonic Acid [cytosol] + ADP [cytosol] + H+ [cytosol] + phosphate [cytosol] | several | - | Paraclostridium_bifermentans_WYM__.RAST.CDS.1781 and unknown genes | -
methanesulfonate transport via ABC system (periplasm) | ATP [cytosol] + H2O [cytosol] + methanesulfonate [extracellular space] -> methanesulfonate [cytosol] + ADP [cytosol] + H+ [cytosol] + phosphate [cytosol] | several | - | unknown genes and Paraclostridium_bifermentans_WYM__.RAST.CDS.1781 | -
L-phenylalanine reversible transport via proton symport | H+ [extracellular space] + L-phenylalanine [extracellular space] <-> H+ [cytosol] + L-phenylalanine [cytosol] | several | - | - | -
phosphate transport via ABC system | ATP [cytosol] + H2O [cytosol] + phosphate [extracellular space] -> ADP [cytosol] + H+ [cytosol] + 2 phosphate [cytosol] | several | 3.6.3.27 | Paraclostridium_bifermentans_WYM__.RAST.CDS.2080 and Paraclostridium_bifermentans_WYM__.RAST.CDS.2079 and Paraclostridium_bifermentans_WYM__.RAST.CDS.833 and Paraclostridium_bifermentans_WYM__.RAST.CDS.2078 | -
L-proline transport via ABC system | ATP [cytosol] + H2O [cytosol] + L-proline [extracellular space] -> ADP [cytosol] + H+ [cytosol] + phosphate [cytosol] + L-proline [cytosol] | several | - | Paraclostridium_bifermentans_WYM__.RAST.CDS.503 or Paraclostridium_bifermentans_WYM__.RAST.CDS.502 | -
Putrescine-ABC transport | ATP [cytosol] + H2O [cytosol] + Putrescine [extracellular space] -> ADP [cytosol] + H+ [cytosol] + phosphate [cytosol] + Putrescine [cytosol] | several | 3.6.3.31 | unknown genes and (Paraclostridium_bifermentans_WYM__.RAST.CDS.2644 or Paraclostridium_bifermentans_WYM__.RAST.CDS.125) and unknown gene and Paraclostridium_bifermentans_WYM__.RAST.CDS.127 and (Paraclostridium_bifermentans_WYM__.RAST.CDS.339 or Paraclostridium_bifermentans_WYM__.RAST.CDS.128) and Paraclostridium_bifermentans_WYM__.RAST.CDS.126 | -
D-ribose transport via ABC system | ATP [cytosol] + H2O [cytosol] + D-ribose [extracellular space] -> ADP [cytosol] + H+ [cytosol] + phosphate [cytosol] + D-ribose [cytosol] | several | 3.6.3.17 | (Paraclostridium_bifermentans_WYM__.RAST.CDS.1319 or Paraclostridium_bifermentans_WYM__.RAST.CDS.1376) and Paraclostridium_bifermentans_WYM__.RAST.CDS.1374 and Paraclostridium_bifermentans_WYM__.RAST.CDS.1375 and Paraclostridium_bifermentans_WYM__.RAST.CDS.1373 | -
salicin transport via PEP:Pyr PTS | Phosphoenolpyruvate [cytosol] + Salicin [extracellular space] -> Pyruvate [cytosol] + Salicin 6-phosphate [cytosol] | several | - | unknown genes and Paraclostridium_bifermentans_WYM__.RAST.CDS.2712 | -
L-serine reversible transport via proton symport | H+ [extracellular space] + L-serine [extracellular space] <-> H+ [cytosol] + L-serine [cytosol] | several | - | - | -
sulfate transport in via proton symport | H+ [extracellular space] + sulfate [extracellular space] <-> sulfate [cytosol] + H+ [cytosol] | several | - | Paraclostridium_bifermentans_WYM__.RAST.CDS.760 | -
spermidine transport via ABC system | ATP [cytosol] + H2O [cytosol] + Spermidine [extracellular space] -> Spermidine [cytosol] + ADP [cytosol] + H+ [cytosol] + phosphate [cytosol] | several | 3.6.3.31 | unknown gene and Paraclostridium_bifermentans_WYM__.RAST.CDS.127 and (Paraclostridium_bifermentans_WYM__.RAST.CDS.128 or Paraclostridium_bifermentans_WYM__.RAST.CDS.339) and Paraclostridium_bifermentans_WYM__.RAST.CDS.126 and unknown gene and (Paraclostridium_bifermentans_WYM__.RAST.CDS.2644 or Paraclostridium_bifermentans_WYM__.RAST.CDS.125) and unknown gene | -
sucrose transport via PEP:Pyr PTS | Phosphoenolpyruvate [cytosol] + Sucrose [extracellular space] -> Sucrose 6-phosphate [cytosol] + Pyruvate [cytosol] | several | 2.7.1.69 | unknown genes and Paraclostridium_bifermentans_WYM__.RAST.CDS.2712 and unknown gene | -
taurine transport via ABC system | ATP [cytosol] + H2O [cytosol] + Taurine [extracellular space] -> Taurine [cytosol] + ADP [cytosol] + H+ [cytosol] + phosphate [cytosol] | several | 3.6.3.36 | Paraclostridium_bifermentans_WYM__.RAST.CDS.1781 and unknown genes | -
L-threonine reversible transport via proton symport | H+ [extracellular space] + L-threonine [extracellular space] <-> H+ [cytosol] + L-threonine [cytosol] | several | - | - | -
trehalose transport via PEP:Pyr PTS | Phosphoenolpyruvate [cytosol] + Trehalose [extracellular space] -> alpha,alpha-Trehalose 6-phosphate [cytosol] + Pyruvate [cytosol] | several | 2.7.1.69 | unknown genes and Paraclostridium_bifermentans_WYM__.RAST.CDS.2712 | -
L-tryptophan reversible transport via proton symport | H+ [extracellular space] + L-tryptophan [extracellular space] <-> H+ [cytosol] + L-tryptophan [cytosol] | several | - | Paraclostridium_bifermentans_WYM__.RAST.CDS.919 | -
L-tyrosine reversible transport via proton symport | H+ [extracellular space] + L-tyrosine [extracellular space] <-> H+ [cytosol] + L-tyrosine [cytosol] | several | - | - | -
uracil transport in via proton symport | H+ [extracellular space] + uracil [extracellular space] -> H+ [cytosol] + uracil [cytosol] | several | - | Paraclostridium_bifermentans_WYM__.RAST.CDS.1902 | -
L-valine reversible transport via proton symport | H+ [extracellular space] + L-valine [extracellular space] <-> H+ [cytosol] + L-valine [cytosol] | several | - | Paraclostridium_bifermentans_WYM__.RAST.CDS.2796 or Paraclostridium_bifermentans_WYM__.RAST.CDS.2968 or Paraclostridium_bifermentans_WYM__.RAST.CDS.2640 or Paraclostridium_bifermentans_WYM__.RAST.CDS.2128 | -
xanthine transport in via proton symport | H+ [extracellular space] + Xanthine [extracellular space] -> H+ [cytosol] + Xanthine [cytosol] | several | - | Paraclostridium_bifermentans_WYM__.RAST.CDS.1299 | -
D-xylose transport via ABC system | ATP [cytosol] + H2O [cytosol] + aldehydo-D-xylose [extracellular space] -> ADP [cytosol] + H+ [cytosol] + phosphate [cytosol] + aldehydo-D-xylose [cytosol] | several | - | - | -
Zinc transport out via antiport | Zinc [cytosol] + H+ [extracellular space] + potassium [extracellular space] <-> H+ [cytosol] + potassium [cytosol] + Zinc [extracellular space] | several | - | - | -
Copper transport via ABC system | Cu2+ [extracellular space] + ATP [cytosol] + H2O [cytosol] -> Cu2+ [cytosol] + ADP [cytosol] + H+ [cytosol] + phosphate [cytosol] | several | 3.6.3.4 | Paraclostridium_bifermentans_WYM__.RAST.CDS.3034 or Paraclostridium_bifermentans_WYM__.RAST.CDS.352 or Paraclostridium_bifermentans_WYM__.RAST.CDS.3224 | -
Copper export via ATPase | ATP [cytosol] + Cu2+ [cytosol] + H2O [cytosol] -> ADP [cytosol] + Cu2+ [extracellular space] + H+ [cytosol] + phosphate [cytosol] | several | 3.6.3, 3.6.3.4 | Paraclostridium_bifermentans_WYM__.RAST.CDS.3034 or Paraclostridium_bifermentans_WYM__.RAST.CDS.352 or Paraclostridium_bifermentans_WYM__.RAST.CDS.3224 | -
magnesium transport via ABC system | ATP [cytosol] + H2O [cytosol] + magnesium [extracellular space] -> magnesium [cytosol] + ADP [cytosol] + H+ [cytosol] + phosphate [cytosol] | several | 3.6.3.2 | - | -
magnesium transport in/out via permease (no H+) | magnesium [cytosol] <-> magnesium [extracellular space] | several | - | Paraclostridium_bifermentans_WYM__.RAST.CDS.1344 | -

Genes: Paraclostridium_bifermentans_WYM__.RAST.CDS.2712, Paraclostridium_bifermentans_WYM__.RAST.CDS.2138, Paraclostridium_bifermentans_WYM__.RAST.CDS.3229, Paraclostridium_bifermentans_WYM__.RAST.CDS.2394, Paraclostridium_bifermentans_WYM__.RAST.CDS.2374, Paraclostridium_bifermentans_WYM__.RAST.CDS.2375, Paraclostridium_bifermentans_WYM__.RAST.CDS.2393, Paraclostridium_bifermentans_WYM__.RAST.CDS.1663, Paraclostridium_bifermentans_WYM__.RAST.CDS.2376, Paraclostridium_bifermentans_WYM__.RAST.CDS.1662, Paraclostridium_bifermentans_WYM__.RAST.CDS.2392, Paraclostridium_bifermentans_WYM__.RAST.CDS.1556, Paraclostridium_bifermentans_WYM__.RAST.CDS.1557, Paraclostridium_bifermentans_WYM__.RAST.CDS.885, Paraclostridium_bifermentans_WYM__.RAST.CDS.448, Paraclostridium_bifermentans_WYM__.RAST.CDS.482, Paraclostridium_bifermentans_WYM__.RAST.CDS.2915, Paraclostridium_bifermentans_WYM__.RAST.CDS.3224, Paraclostridium_bifermentans_WYM__.RAST.CDS.352, Paraclostridium_bifermentans_WYM__.RAST.CDS.3034, Paraclostridium_bifermentans_WYM__.RAST.CDS.1344, Paraclostridium_bifermentans_WYM__.RAST.CDS.2052, Paraclostridium_bifermentans_WYM__.RAST.CDS.2053, Paraclostridium_bifermentans_WYM__.RAST.CDS.1841, Paraclostridium_bifermentans_WYM__.RAST.CDS.1291, Paraclostridium_bifermentans_WYM__.RAST.CDS.3158, Paraclostridium_bifermentans_WYM__.RAST.CDS.2070, Paraclostridium_bifermentans_WYM__.RAST.CDS.2869, Paraclostridium_bifermentans_WYM__.RAST.CDS.2871, Paraclostridium_bifermentans_WYM__.RAST.CDS.2870, Paraclostridium_bifermentans_WYM__.RAST.CDS.1763, Paraclostridium_bifermentans_WYM__.RAST.CDS.1510, Paraclostridium_bifermentans_WYM__.RAST.CDS.1511, Paraclostridium_bifermentans_WYM__.RAST.CDS.458, Paraclostridium_bifermentans_WYM__.RAST.CDS.1840, Paraclostridium_bifermentans_WYM__.RAST.CDS.234, Paraclostridium_bifermentans_WYM__.RAST.CDS.40, Paraclostridium_bifermentans_WYM__.RAST.CDS.2544, Paraclostridium_bifermentans_WYM__.RAST.CDS.2820, Paraclostridium_bifermentans_WYM__.RAST.CDS.320, Paraclostridium_bifermentans_WYM__.RAST.CDS.1577, Paraclostridium_bifermentans_WYM__.RAST.CDS.503, Paraclostridium_bifermentans_WYM__.RAST.CDS.502, Paraclostridium_bifermentans_WYM__.RAST.CDS.2009, Paraclostridium_bifermentans_WYM__.RAST.CDS.3027, Paraclostridium_bifermentans_WYM__.RAST.CDS.2011, Paraclostridium_bifermentans_WYM__.RAST.CDS.3029, Paraclostridium_bifermentans_WYM__.RAST.CDS.2010, Paraclostridium_bifermentans_WYM__.RAST.CDS.3028, Paraclostridium_bifermentans_WYM__.RAST.CDS.3242, Paraclostridium_bifermentans_WYM__.RAST.CDS.2014, Paraclostridium_bifermentans_WYM__.RAST.CDS.2154, Paraclostridium_bifermentans_WYM__.RAST.CDS.1256, Paraclostridium_bifermentans_WYM__.RAST.CDS.2725, Paraclostridium_bifermentans_WYM__.RAST.CDS.2015, Paraclostridium_bifermentans_WYM__.RAST.CDS.3031, Paraclostridium_bifermentans_WYM__.RAST.CDS.1781, Paraclostridium_bifermentans_WYM__.RAST.CDS.2640, Paraclostridium_bifermentans_WYM__.RAST.CDS.2128, Paraclostridium_bifermentans_WYM__.RAST.CDS.2968, Paraclostridium_bifermentans_WYM__.RAST.CDS.2796, Paraclostridium_bifermentans_WYM__.RAST.CDS.2217, Paraclostridium_bifermentans_WYM__.RAST.CDS.3270, Paraclostridium_bifermentans_WYM__.RAST.CDS.2705, Paraclostridium_bifermentans_WYM__.RAST.CDS.2080, Paraclostridium_bifermentans_WYM__.RAST.CDS.2079, Paraclostridium_bifermentans_WYM__.RAST.CDS.833, Paraclostridium_bifermentans_WYM__.RAST.CDS.2078, Paraclostridium_bifermentans_WYM__.RAST.CDS.2644, Paraclostridium_bifermentans_WYM__.RAST.CDS.125, Paraclostridium_bifermentans_WYM__.RAST.CDS.127, Paraclostridium_bifermentans_WYM__.RAST.CDS.339, Paraclostridium_bifermentans_WYM__.RAST.CDS.128, Paraclostridium_bifermentans_WYM__.RAST.CDS.126, Paraclostridium_bifermentans_WYM__.RAST.CDS.1319, Paraclostridium_bifermentans_WYM__.RAST.CDS.1376, Paraclostridium_bifermentans_WYM__.RAST.CDS.1374, Paraclostridium_bifermentans_WYM__.RAST.CDS.1375, Paraclostridium_bifermentans_WYM__.RAST.CDS.1373, Paraclostridium_bifermentans_WYM__.RAST.CDS.760, Paraclostridium_bifermentans_WYM__.RAST.CDS.919, Paraclostridium_bifermentans_WYM__.RAST.CDS.1902, Paraclostridium_bifermentans_WYM__.RAST.CDS.1299